One subsystem of GCF_002902945.1 (allons42/eBiota), a genome-scale metabolic model of an organism or community that the file does not name: 13 reactions and 24 genes.
The model file names no subsystems; reactions are grouped by the subsystem or pathway that their identifiers have in BiGG, VMH, KEGG or MetaCyc, so a group may be only a fragment of its pathway.

reaction | equation | compartment | EC | gene rule | PMID
Alanyl aminopeptidase (cys-gly) | Cys-Gly + H2O → L-Cysteine + Glycine | cytosol | 3.4.13.18 | WP_035990621.1 or WP_054928703.1 or WP_054930815.1 or WP_060601901.1 | -
Cysteine Desulfhydrase | L-Cysteine + H2O → Hydrogen sulfide + Ammonium + Pyruvate | cytosol | 4.4.1.8 | WP_060600767.1 or WP_060608570.1 | -
Cysteine synthase | O-Acetyl-L-serine + Hydrogen sulfide → Acetate + L-Cysteine + H+ | cytosol | 2.5.1.65 | WP_054934084.1 | -
Cysteine desulfurase | L-Cysteine → L-Alanine + Sulfur | cytosol | - | WP_035990621.1 | -
Cysteine transaminase | 2-Oxoglutarate + L-Cysteine ⇌ L-Glutamate + Mercaptopyruvate | cytosol | 2.6.1.3 | WP_060607371.1 | -
D-cysteine desulfhydrase | D-Cysteine + H2O → Hydrogen sulfide + Ammonium + Pyruvate | cytosol | 4.4.1.15 | WP_060608570.1 | -
Sulfate adenyltransferase | ATP + GTP + H2O + Sulfate → Adenosine 5'-phosphosulfate + GDP + Phosphate + Diphosphate | cytosol | 2.7.7.4 | WP_028371383.1 or WP_054928707.1 or (WP_054928707.1 and WP_054928716.1) | -
Adenylyl-sulfate kinase | Adenosine 5'-phosphosulfate + ATP → ADP + H+ + 3'-Phosphoadenylyl sulfate | cytosol | 2.7.1.25 | WP_054930511.1 or WP_060602503.1 or (WP_054928707.1 and WP_054928716.1) | -
Phosphoadenylyl-sulfate reductase (thioredoxin) | 3'-Phosphoadenylyl sulfate + Reduced thioredoxin → 2 H+ + Adenosine 3',5'-bisphosphate + Sulfite + Oxidized thioredoxin | cytosol | 1.8.4.8 | WP_007586494.1 or WP_054929840.1 or WP_054933141.1 or WP_060611261.1 | -
3',5'-bisphosphate nucleotidase | H2O + Adenosine 3',5'-bisphosphate → AMP + Phosphate | cytosol | 3.1.3.7 | - | -
Phosphoadenylyl-sulfate reductase (glutaredoxin) | Glutaredoxin (reduced) + 3'-Phosphoadenylyl sulfate → Glutaredoxin (oxidized) + 2 H+ + Adenosine 3',5'-bisphosphate + Sulfite | cytosol | 1.8.4.8 | WP_035986834.1 or WP_035989050.1 or WP_060603012.1 or WP_060607892.1 | -
Serine O-acetyltransferase | Acetyl-CoA + L-Serine ⇌ O-Acetyl-L-serine + CoA | cytosol | 2.3.1.30 | WP_054932877.1 or WP_060601336.1 | -
O-acetyl-L-serine sulfhydrylase | O-Acetyl-L-serine + Thiosulfate → Acetate + S-Sulfo-L-cysteine | cytosol | 2.5.1.47 | WP_054929241.1 | -

Genes: WP_054930511.1, WP_060602503.1, WP_054928707.1, WP_054928716.1, WP_035990621.1, WP_054928703.1, WP_054930815.1, WP_060601901.1, WP_060608570.1, WP_060600767.1, WP_054934084.1, WP_060607371.1, WP_007586494.1, WP_054929840.1, WP_054933141.1, WP_060611261.1, WP_035986834.1, WP_035989050.1, WP_060603012.1, WP_060607892.1, WP_028371383.1, WP_054932877.1, WP_060601336.1, WP_054929241.1

Subsystem: Cysteine Metabolism